Organism: Mus musculus
Category: Metabolic
Propagated by homology from PW021862

## Summary
A triglyceride (TG, triacylglycerol, TAG, or triacylglyceride) is an ester derived from glycerol and three fatty acids. Triglycerides are the main constituents of body fat in humans and other animals, as well as vegetable fat. They are also present in the blood to enable the bidirectional transference of adipose fat and blood glucose from the liver, and are a major component of human skin oils (Wikipedia). De novo biosynthesis of triglycerides is also known as the phosphatidic acid pathway, and it is mainly associated with the liver and adipose tissue. All membrane-localized enzymes are coloured dark green in the image. First, dihydroxyacetone phosphate (or glycerone phosphate) from glycolysis is used by the cytosolic enzyme glycerol-3-phosphate dehydrogenase [NAD(+)] to synthesize sn-glycerol 3-phosphate. Second, the mitochondrial outer membrane enzyme glycerol-3-phosphate acyltransferase esterifies an acyl-group to the sn-1 position of sn-glycerol 3-phosphate to form 1-acyl-sn-glycerol 3-phosphate (lysophosphatidic acid or LPA). The next three steps are localized to the endoplasmic reticulum membrane. The enzyme 1-acyl-sn-glycerol-3-phosphate acyltransferase converts LPA into phosphatidic acid (1,2-diacyl-sn-glycerol 3-phosphate) by esterifying an acyl-group to the sn-2 position of the glycerol backbone. Next, magnesium-dependent phosphatidate phosphatase catalyzes the conversion of phosphatidic acid into diacylglycerol. Last, the enzyme diacylglycerol O-acyltransferase synthesizes triacylglycerol from diacylglycerol and a fatty acyl-CoA.

## Steps
1. NADH + Dihydroxyacetone phosphate + Hydrogen Ion => NAD + Glycerol 3-phosphate; catalysed by Glycerol-3-phosphate dehydrogenase [NAD(+)], cytoplasmic (Gpd1)
2. Myristoleoyl-CoA + Glycerol 3-phosphate => Coenzyme A + LPA(14:1(9Z)/0:0); catalysed by Glycerol-3-phosphate acyltransferase 1, mitochondrial (Gpam)
3. Transport: LPA(14:1(9Z)/0:0) [Mitochondrial Outer Membrane] => LPA(14:1(9Z)/0:0) [Endoplasmic Reticulum Membrane]
4. Arachidonyl-CoA + LPA(14:1(9Z)/0:0) => Coenzyme A + PA(14:1(9Z)/20:4(5Z,8Z,11Z,14Z)); catalysed by 1-acyl-sn-glycerol-3-phosphate acyltransferase beta (Agpat2)
5. Water + PA(14:1(9Z)/20:4(5Z,8Z,11Z,14Z)) => DG(14:1(9Z)/20:4(5Z,8Z,11Z,14Z)/0:0) + Phosphate; catalysed by Phosphatidate phosphatase LPIN1 (Lpin1)
6. Nervonoyl-CoA + DG(14:1(9Z)/20:4(5Z,8Z,11Z,14Z)/0:0) => Coenzyme A + TG(14:1(9Z)/20:4(5Z,8Z,11Z,14Z)/24:1(15Z)); catalysed by Diacylglycerol O-acyltransferase 1 (Dgat1)

## Linked pathways
Glycolysis via Dihydroxyacetone phosphate

## Proteins
Diacylglycerol O-acyltransferase 1 (Dgat1, Q9Z2A7); Glycerol-3-phosphate acyltransferase 1, mitochondrial (Gpam, Q61586); Phosphatidate phosphatase LPIN1 (Lpin1, Q91ZP3); 1-acyl-sn-glycerol-3-phosphate acyltransferase beta (Agpat2, Q8K3K7); Glycerol-3-phosphate dehydrogenase [NAD(+)], cytoplasmic (Gpd1, P13707)

## Metabolites
Arachidonyl-CoA; Coenzyme A; DG(14:1(9Z)/20:4(5Z,8Z,11Z,14Z)/0:0); Dihydroxyacetone phosphate; Glycerol 3-phosphate; Hydrogen Ion; LPA(14:1(9Z)/0:0); Myristoleoyl-CoA; NAD; NADH; Nervonoyl-CoA; PA(14:1(9Z)/20:4(5Z,8Z,11Z,14Z)); Phosphate; TG(14:1(9Z)/20:4(5Z,8Z,11Z,14Z)/24:1(15Z)); Water

## References
PMID 8944226

Pathway: De Novo Triacylglycerol Biosynthesis TG(14:1(9Z)/20:4(5Z,8Z,11Z,14Z)/24:1(15Z)) (SMP0064677, PW065687)